Pathway: Biosynthesis of secondary metabolites - Streptomyces gardneri (part 3 of 3)
KEGG pathway sgx01110
Organism: Streptomyces gardneri (Prokaryotes > Bacteria > Actinomycetota > Streptomyces)
Projected from a reference pathway through KEGG orthologs, so not all of it need apply to this organism.

Further reactions:
Phosphatidate <=> 1-Acyl-sn-glycerol 3-phosphate. Phosphatidate + CoA <=> 1-Acyl-sn-glycerol 3-phosphate + Acyl-CoA (R02241, EC 2.3.1.51). Catalysed by 1-acyl-sn-glycerol-3-phosphate acyltransferase: H4W23_06020, H4W23_07735, H4W23_08850, H4W23_10740.
Phosphatidylcholine <=> 1,2-Diacyl-sn-glycerol. Phosphatidylcholine + H2O <=> 1,2-Diacyl-sn-glycerol + Choline phosphate (R01312, EC 3.1.4.3). Catalysed by phospholipase C: H4W23_12605, H4W23_28120, H4W23_38095.
Links Triacylglycerol and 1,2-Diacyl-sn-glycerol. Triacylglycerol + CoA <=> 1,2-Diacyl-sn-glycerol + Acyl-CoA (R02251, EC 2.3.1.20). Catalysed by wax synthase / diacylglycerol O-acyltransferase: H4W23_35505.
Phosphatidylethanolamine <=> 1,2-Diacyl-sn-glycerol. Phosphatidylethanolamine + H2O <=> 1,2-Diacyl-sn-glycerol + Ethanolamine phosphate (R02052, EC 3.1.4.3). Catalysed by phospholipase C: H4W23_12605, H4W23_28120, H4W23_38095.
ADP <=> ATP. ATP + NDP <=> ADP + Nucleoside triphosphate (R00331, EC 2.7.4.6). Catalysed by nucleoside-diphosphate kinase: ndk (H4W23_14095).
L-Ornithine <=> L-Glutamate 5-semialdehyde. L-Ornithine + 2-Oxoglutarate <=> L-Glutamate 5-semialdehyde + L-Glutamate (R00667, EC 2.6.1.13). Catalysed by ornithine--oxo-acid transaminase: rocD (H4W23_24885), H4W23_32760.
L-Glutamate 5-semialdehyde <=> L-Glutamyl 5-phosphate. L-Glutamate 5-semialdehyde + Orthophosphate + NADP+ <=> L-Glutamyl 5-phosphate + NADPH + H+ (R03313, EC 1.2.1.41). Catalysed by glutamate-5-semialdehyde dehydrogenase: H4W23_13965.
N-Acetyl-L-glutamate 5-semialdehyde <=> N-Acetyl-L-glutamate 5-phosphate. N-Acetyl-L-glutamate 5-semialdehyde + Orthophosphate + NADP+ <=> N-Acetyl-L-glutamate 5-phosphate + NADPH + H+ (R03443, EC 1.2.1.38). Catalysed by N-acetyl-gamma-glutamyl-phosphate reductase: H4W23_07785.
N-Methylputrescine <=> 1-Methylpyrrolinium. N-Methylputrescine + Oxygen + H+ <=> 1-Methylpyrrolinium + Hydrogen peroxide + Ammonia (R04027, EC 1.4.3.21). Catalysed by primary-amine oxidase: H4W23_30550.
S-Adenosylmethioninamine + Putrescine <=> Spermidine. S-Adenosylmethioninamine + Putrescine <=> 5'-Methylthioadenosine + Spermidine (R01920, EC 2.5.1.16). Catalysed by spermidine synthase: H4W23_19185.
sn-Glycerol 3-phosphate <=> Glycerone phosphate. sn-Glycerol 3-phosphate + NAD+ <=> Glycerone phosphate + NADH + H+ (R00842, EC 1.1.1.94). Catalysed by glycerol-3-phosphate dehydrogenase (NAD(P)+): H4W23_28480.
sn-Glycerol 3-phosphate <=> Glycerone phosphate. sn-Glycerol 3-phosphate + NADP+ <=> Glycerone phosphate + NADPH + H+ (R00844, EC 1.1.1.94). Catalysed by glycerol-3-phosphate dehydrogenase (NAD(P)+): H4W23_28480.
sn-Glycerol 3-phosphate <=> Glycerone phosphate. sn-Glycerol 3-phosphate + FAD <=> Glycerone phosphate + FADH2 (R00848, EC 1.1.5.3). Catalysed by glycerol-3-phosphate dehydrogenase: H4W23_01650, H4W23_04535, H4W23_08200, H4W23_24600.
D-Ribulose 5-phosphate <=> D-Xylulose 5-phosphate (R01529, EC 5.1.3.1). Catalysed by ribulose-phosphate 3-epimerase: rpe (H4W23_07225).
2-Polyprenyl-6-methoxy-1,4-benzoquinone <=> 2-Polyprenyl-3-methyl-6-methoxy-1,4-benzoquinone. 2-Polyprenyl-6-methoxy-1,4-benzoquinone + S-Adenosyl-L-methionine <=> 2-Polyprenyl-3-methyl-6-methoxy-1,4-benzoquinone + S-Adenosyl-L-homocysteine (R08774). Catalysed by demethylmenaquinone methyltransferase / 2-methoxy-6-polyprenyl-1,4-benzoquinol methylase: H4W23_23555.
D-Fructose 6-phosphate <=> D-Fructose 1,6-bisphosphate. ATP + D-Fructose 6-phosphate <=> ADP + D-Fructose 1,6-bisphosphate (R00756, EC 2.7.1.11). Catalysed by ATP-dependent phosphofructokinase / diphosphate-dependent phosphofructokinase: H4W23_06000, H4W23_27725.
D-Fructose 1,6-bisphosphate <=> Glycerone phosphate + D-Glyceraldehyde 3-phosphate (R01068, EC 4.1.2.13). Catalysed by fructose-bisphosphate aldolase, class II: fbaA (H4W23_19165), H4W23_32900, H4W23_33190, H4W23_38115.
D-Glyceraldehyde 3-phosphate <=> Glycerone phosphate (R01015, EC 5.3.1.1). Catalysed by triosephosphate isomerase (TIM): H4W23_09800.
D-Glyceraldehyde 3-phosphate <=> 3-Phospho-D-glyceroyl phosphate. D-Glyceraldehyde 3-phosphate + Orthophosphate + NAD+ <=> 3-Phospho-D-glyceroyl phosphate + NADH + H+ (R01061, EC 1.2.1.12). Catalysed by glyceraldehyde 3-phosphate dehydrogenase (phosphorylating): H4W23_04700, gap (H4W23_09810), gap (H4W23_38135).
D-Glyceraldehyde 3-phosphate + D-Fructose 6-phosphate <=> D-Erythrose 4-phosphate + D-Xylulose 5-phosphate. D-Fructose 6-phosphate + D-Glyceraldehyde 3-phosphate <=> D-Erythrose 4-phosphate + D-Xylulose 5-phosphate (R01067, EC 2.2.1.1). Catalysed by transketolase: H4W23_09745.
D-Glyceraldehyde 3-phosphate + Sedoheptulose 7-phosphate <=> D-Xylulose 5-phosphate + D-Ribose 5-phosphate. Sedoheptulose 7-phosphate + D-Glyceraldehyde 3-phosphate <=> D-Ribose 5-phosphate + D-Xylulose 5-phosphate (R01641, EC 2.2.1.1). Catalysed by transketolase: H4W23_09745.
D-Ribose 5-phosphate <=> 5-Phospho-alpha-D-ribose 1-diphosphate. ATP + D-Ribose 5-phosphate <=> AMP + 5-Phospho-alpha-D-ribose 1-diphosphate (R01049, EC 2.7.6.1). Catalysed by ribose-phosphate pyrophosphokinase: H4W23_16640.
D-Ribose 5-phosphate <=> D-Ribulose 5-phosphate (R01056, EC 5.3.1.6). Catalysed by ribose 5-phosphate isomerase B: H4W23_14205.
D-Glyceraldehyde 3-phosphate + Sedoheptulose 7-phosphate <=> D-Erythrose 4-phosphate + D-Fructose 6-phosphate. Sedoheptulose 7-phosphate + D-Glyceraldehyde 3-phosphate <=> D-Erythrose 4-phosphate + D-Fructose 6-phosphate (R08575, EC 2.2.1.2). Catalysed by transaldolase: tal (H4W23_09750).
D-Fructose 6-phosphate <=> D-Fructose 1,6-bisphosphate. D-Fructose 1,6-bisphosphate + H2O <=> D-Fructose 6-phosphate + Orthophosphate (R00762, EC 3.1.3.11). Catalysed by fructose-1,6-bisphosphatase II: glpX (H4W23_26110).
D-Fructose 6-phosphate <=> D-Fructose 1,6-bisphosphate. Diphosphate + D-Fructose 6-phosphate <=> Orthophosphate + D-Fructose 1,6-bisphosphate (R00764, EC 2.7.1.90). Catalysed by ATP-dependent phosphofructokinase / diphosphate-dependent phosphofructokinase: H4W23_06000, H4W23_27725.
NDP-2-amino-4-oxo-2,6-dideoxy-D-galactose <=> NDP-2-amino-2,6-dideoxy-D-galactose (R11433). Catalysed by NDP-hexose 4-ketoreductase: H4W23_26600.
L-2-Aminoadipate <=> 2-Oxoadipate. L-2-Aminoadipate + 2-Oxoglutarate <=> 2-Oxoadipate + L-Glutamate (R01939, EC 2.6.1.39). Catalysed by 2-aminoadipate transaminase: H4W23_29990.
2-Oxoadipate <=> Glutaryl-CoA. 2-Oxoadipate + CoA + NAD+ <=> Glutaryl-CoA + CO2 + NADH + H+ (R01933, EC 1.2.1.-). Catalysed by dihydrolipoyl dehydrogenase: lpdA.
Glutaryl-CoA <=> Crotonoyl-CoA. Glutaryl-CoA + Electron-transferring flavoprotein <=> Crotonoyl-CoA + Reduced electron-transferring flavoprotein + CO2 (R02488, EC 1.3.8.6). Catalysed by glutaryl-CoA dehydrogenase: H4W23_04020.
Deacetylcephalosporin C <=> Cephalosporin C. Cephalosporin C + H2O <=> Deacetylcephalosporin C + Acetate (R03062, EC 3.1.1.41). Catalysed by cephalosporin-C deacetylase: H4W23_34065.
Cephalosporin C <=> (7R)-7-(5-Carboxy-5-oxopentanoyl)aminocephalosporinate. Cephalosporin C + H2O + Oxygen <=> (7R)-7-(5-Carboxy-5-oxopentanoyl)aminocephalosporinate + Ammonia + Hydrogen peroxide (R07400, EC 1.4.3.3). Catalysed by D-amino-acid oxidase: H4W23_32610.
Indole <=> L-Tryptophan. L-Serine + Indole <=> L-Tryptophan + H2O (R00674, EC 4.2.1.20). Catalysed by tryptophan synthase alpha chain: H4W23_10285; tryptophan synthase beta chain: trpB.
L-Arginine <=> L-Citrulline. L-Arginine + H2O <=> L-Citrulline + Ammonia (R00552, EC 3.5.3.6). Catalysed by arginine deiminase: H4W23_29920, H4W23_30090.
Agmatine <=> N-Carbamoylputrescine. Agmatine + H2O <=> N-Carbamoylputrescine + Ammonia (R01416, EC 3.5.3.12). Catalysed by agmatine deiminase: H4W23_04190, H4W23_28270, H4W23_31170, H4W23_37450, H4W23_37480, H4W23_37490.
Propanoyl-CoA <=> (S)-Methylmalonyl-CoA. ATP + Propanoyl-CoA + HCO3- <=> ADP + Orthophosphate + (S)-Methylmalonyl-CoA (R01859, EC 6.4.1.3). Catalysed by acetyl-CoA/propionyl-CoA/long-chain acyl-CoA carboxylase, biotin carboxylase, biotin carboxyl carrier protein: H4W23_25330; propionyl-CoA/long-chain acyl-CoA carboxylase carboxyl transferase subunit: H4W23_25360; acyl-CoA carboxylase epsilon subunit: H4W23_25355.
Prephenate <=> 3-(4-Hydroxyphenyl)pyruvate. Prephenate + NAD+ <=> 3-(4-Hydroxyphenyl)pyruvate + CO2 + NADH + H+ (R01728, EC 1.3.1.12). Catalysed by prephenate dehydrogenase: H4W23_05080, H4W23_08860.
Isocitrate <=> Oxalosuccinate. Isocitrate + NADP+ <=> Oxalosuccinate + NADPH + H+ (R01899, EC 1.1.1.42). Catalysed by isocitrate dehydrogenase: H4W23_04620.
Oxalosuccinate <=> 2-Oxoglutarate. Oxalosuccinate <=> 2-Oxoglutarate + CO2 (R00268, EC 1.1.1.42). Catalysed by isocitrate dehydrogenase: H4W23_04620.
(S)-Malate <=> Fumarate. (S)-Malate <=> Fumarate + H2O (R01082, EC 4.2.1.2). Catalysed by fumarate hydratase, class I: H4W23_26095; fumarate hydratase, class II: H4W23_26070.
alpha-D-Glucose 6-phosphate <=> beta-D-Glucose 6-phosphate (R02739, EC 5.3.1.9). Catalysed by glucose-6-phosphate isomerase: pgi (H4W23_09780).
beta-D-Glucose 6-phosphate <=> D-Glucono-1,5-lactone 6-phosphate. beta-D-Glucose 6-phosphate + NADP+ <=> D-Glucono-1,5-lactone 6-phosphate + NADPH + H+ (R02736, EC 1.1.1.363, 1.1.1.49). Catalysed by glucose-6-phosphate 1-dehydrogenase: H4W23_09755, zwf (H4W23_40020).
D-Glucono-1,5-lactone 6-phosphate <=> 6-Phospho-D-gluconate. D-Glucono-1,5-lactone 6-phosphate + H2O <=> 6-Phospho-D-gluconate (R02035, EC 3.1.1.31). Catalysed by 6-phosphogluconolactonase: pgl (H4W23_09765).
6-Phospho-D-gluconate <=> D-Ribulose 5-phosphate. 6-Phospho-D-gluconate + NADP+ <=> D-Ribulose 5-phosphate + CO2 + NADPH + H+ (R01528, EC 1.1.1.44). Catalysed by 6-phosphogluconate dehydrogenase: gnd (H4W23_20325).
6-Phospho-D-gluconate <=> D-Ribulose 5-phosphate. 6-Phospho-D-gluconate + NAD+ <=> D-Ribulose 5-phosphate + CO2 + NADH + H+ (R10221, EC 1.1.1.343). Catalysed by 6-phosphogluconate dehydrogenase: gnd.
beta-D-Glucose 6-phosphate <=> D-Glucono-1,5-lactone 6-phosphate. beta-D-Glucose 6-phosphate + NAD+ <=> D-Glucono-1,5-lactone 6-phosphate + NADH + H+ (R10907, EC 1.1.1.363). Catalysed by glucose-6-phosphate 1-dehydrogenase: H4W23_09755, zwf.
alpha-D-Glucose 6-phosphate <=> beta-D-Fructose 6-phosphate (R02740, EC 5.3.1.9). Catalysed by glucose-6-phosphate isomerase: pgi.
alpha-D-Glucose 6-phosphate <=> D-Fructose 6-phosphate (R13199, EC 5.3.1.9). Catalysed by glucose-6-phosphate isomerase: pgi.
D-Glucose 6-phosphate <=> D-Glucose. ATP + D-Glucose <=> ADP + D-Glucose 6-phosphate (R00299, EC 2.7.1.2). Catalysed by glucokinase: H4W23_02415, H4W23_05505, H4W23_10760, H4W23_22345, H4W23_31630, H4W23_32915, H4W23_33195.
D-Glucono-1,5-lactone <=> D-Gluconic acid. D-Glucono-1,5-lactone + H2O <=> D-Gluconic acid (R01519, EC 3.1.1.17). Catalysed by gluconolactonase: H4W23_06485.
D-Gluconic acid <=> 6-Phospho-D-gluconate. ATP + D-Gluconic acid <=> ADP + 6-Phospho-D-gluconate (R01737, EC 2.7.1.12). Catalysed by gluconokinase: H4W23_08320.
D-Glucose 6-phosphate <=> D-Fructose 6-phosphate (R00771, EC 5.3.1.9). Catalysed by glucose-6-phosphate isomerase: pgi.
D-Glucose 6-phosphate <=> 1D-myo-Inositol 3-phosphate (R07324, EC 5.5.1.4). Catalysed by myo-inositol-1-phosphate synthase: H4W23_20430, H4W23_32310.
1D-myo-Inositol 3-phosphate <=> myo-Inositol. 1D-myo-Inositol 3-phosphate + H2O <=> myo-Inositol + Orthophosphate (R01187, EC 3.1.3.25). Catalysed by myo-inositol-1(or 4)-monophosphatase: H4W23_29820.
myo-Inositol <=> 2,4,6/3,5-Pentahydroxycyclohexanone. myo-Inositol + NAD+ <=> 2,4,6/3,5-Pentahydroxycyclohexanone + NADH + H+ (R01183, EC 1.1.1.18). Catalysed by myo-inositol 2-dehydrogenase / D-chiro-inositol 1-dehydrogenase: H4W23_31605.
Starch <=> D-Glucose 1-phosphate. Starch + Orthophosphate <=> Amylose + D-Glucose 1-phosphate (R02111, EC 2.4.1.1). Catalysed by glycogen phosphorylase: glgP (H4W23_27840); 4-alpha-glucanotransferase: malQ (H4W23_14330).
Starch <=> Maltose + Dextrin. Starch <=> Dextrin + Maltose (R02112, EC 3.2.1.1). Catalysed by alpha-amylase: H4W23_11240; maltose alpha-D-glucosyltransferase / alpha-amylase: treS (H4W23_27800).
Maltodextrin <=> Maltose. Maltodextrin + H2O <=> Maltose (R11262, EC 3.2.1.1). Catalysed by alpha-amylase: H4W23_11240; maltose alpha-D-glucosyltransferase / alpha-amylase: treS.
Narbomycin <=> Neopikromycin. Narbomycin + 2 Reduced ferredoxin + 2 H+ + Oxygen <=> Neopikromycin + 2 Oxidized ferredoxin + H2O (R10626, EC 1.14.15.33). Catalysed by pikromycin synthase: H4W23_25485.
Narbomycin <=> Novapikromycin. Narbomycin + 4 Reduced ferredoxin + 4 H+ + 2 Oxygen <=> Novapikromycin + 4 Oxidized ferredoxin + 2 H2O (R10627, EC 1.14.15.33). Catalysed by pikromycin synthase: H4W23_25485.
10-Deoxymethymycin <=> Neomethymycin. 10-Deoxymethymycin + 2 Reduced ferredoxin + Oxygen + 2 H+ <=> Neomethymycin + 2 Oxidized ferredoxin + H2O (R06462, EC 1.14.15.33). Catalysed by pikromycin synthase: H4W23_25485.
10-Deoxymethymycin <=> Novamethymycin. 10-Deoxymethymycin + 4 Reduced ferredoxin + 4 H+ + 2 Oxygen <=> Novamethymycin + 4 Oxidized ferredoxin + 2 H2O (R10628, EC 1.14.15.33). Catalysed by pikromycin synthase: H4W23_25485.
O-Succinyl-L-homoserine <=> Succinate + L-Cystathionine. O-Succinyl-L-homoserine + L-Cysteine <=> L-Cystathionine + Succinate (R03260, EC 2.5.1.48). Catalysed by cystathionine gamma-synthase: H4W23_22540, H4W23_25580.
Succinate <=> Succinyl-CoA. ATP + Succinate + CoA <=> ADP + Orthophosphate + Succinyl-CoA (R00405, EC 6.2.1.5). Catalysed by succinyl-CoA synthetase alpha subunit: sucD (H4W23_24740); succinyl-CoA synthetase beta subunit: sucC (H4W23_24735).
Succinate <=> Fumarate. Quinone + Succinate <=> Hydroquinone + Fumarate (R02164, EC 1.3.5.1). Catalysed by succinate dehydrogenase flavoprotein subunit: H4W23_24980, H4W23_26230, H4W23_35635; succinate dehydrogenase iron-sulfur subunit: H4W23_24975, H4W23_26225, H4W23_35640; succinate dehydrogenase cytochrome b subunit: sdhC (H4W23_24990), H4W23_35630; succinate dehydrogenase membrane anchor subunit: H4W23_24985.
L-Threonine <=> Glycine. L-Threonine <=> Glycine + Acetaldehyde (R00751, EC 4.1.2.48). Catalysed by threonine aldolase: H4W23_05555.
L-Threonine <=> 2-Oxobutanoate. L-Threonine <=> 2-Oxobutanoate + Ammonia (R00996, EC 4.3.1.19). Catalysed by threonine dehydratase: H4W23_05665, H4W23_25605.
Penicillin <=> 6-Aminopenicillanate. Penicillin + H2O <=> Carboxylate + 6-Aminopenicillanate (R02170, EC 3.5.1.11). Catalysed by penicillin G amidase: H4W23_09420, H4W23_17005.
Penicillin <=> Penicilloic acid. Penicillin + H2O <=> Penicilloic acid (R06363, EC 3.5.2.6). Catalysed by beta-lactamase class A: bla (H4W23_05375), H4W23_16645.
Fe-coproporphyrin III <=> Coproporphyrin III. Fe-coproporphyrin III + 2 H+ <=> Coproporphyrin III + Fe2+ (R11329, EC 4.99.1.9). Catalysed by protoporphyrin/coproporphyrin ferrochelatase: H4W23_29815.
Aminofructose 6-phosphate <=> Iminoerythrose 4-phosphate. Aminofructose 6-phosphate + D-Ribose 5-phosphate <=> Iminoerythrose 4-phosphate + Sedoheptulose 7-phosphate (R06590, EC 2.2.1.1). Catalysed by transketolase: H4W23_09745.
Cadaverine <=> 5-Aminopentanal. Cadaverine + H2O + Oxygen <=> 5-Aminopentanal + Ammonia + Hydrogen peroxide (R06740, EC 1.4.3.21). Catalysed by primary-amine oxidase: H4W23_30550.
AMP <=> ADP. ATP + AMP <=> 2 ADP (R00127, EC 2.7.4.3). Catalysed by adenylate kinase: H4W23_24295.
IMP <=> 1-(5'-Phosphoribosyl)-5-formamido-4-imidazolecarboxamide. IMP + H2O <=> 1-(5'-Phosphoribosyl)-5-formamido-4-imidazolecarboxamide (R01127, EC 3.5.4.10). Catalysed by phosphoribosylaminoimidazolecarboxamide formyltransferase / IMP cyclohydrolase: H4W23_04705, purH (H4W23_24765).
IMP <=> Xanthosine 5'-phosphate. IMP + NAD+ + H2O <=> Xanthosine 5'-phosphate + NADH + H+ (R01130, EC 1.1.1.205). Catalysed by IMP dehydrogenase: guaB (H4W23_24580), H4W23_24585.
Xanthosine 5'-phosphate <=> Xanthine. Xanthosine 5'-phosphate + Diphosphate <=> Xanthine + 5-Phospho-alpha-D-ribose 1-diphosphate (R02142, EC 2.4.2.8). Catalysed by hypoxanthine phosphoribosyltransferase: hpt (H4W23_18310).
Xanthosine 5'-phosphate <=> Xanthosine. Xanthosine 5'-phosphate + H2O <=> Xanthosine + Orthophosphate (R02719, EC 3.1.3.5). Catalysed by 5'-nucleotidase: H4W23_21715; 5'-nucleotidase: H4W23_15130; 5'/3'-nucleotidase: H4W23_27120; 5'-nucleotidase / UDP-sugar diphosphatase: H4W23_34915.
Xanthosine <=> Xanthine. Xanthosine + Orthophosphate <=> Xanthine + alpha-D-Ribose 1-phosphate (R02297, EC 2.4.2.1). Catalysed by purine-nucleoside phosphorylase: H4W23_25305; purine/pyrimidine-nucleoside phosphorylase: H4W23_23080.
L-Asparagine <=> L-Aspartate. L-Asparagine + H2O <=> L-Aspartate + Ammonia (R00485, EC 3.5.1.1). Catalysed by L-asparaginase: H4W23_03060, H4W23_10145.
Sulfate <=> Adenylyl sulfate. ATP + Sulfate <=> Diphosphate + Adenylyl sulfate (R00529, EC 2.7.7.4). Catalysed by sulfate adenylyltransferase subunit 1: H4W23_30620; sulfate adenylyltransferase subunit 2: cysD (H4W23_30625).
L-Asparagine <=> L-Aspartate. ATP + L-Aspartate + L-Glutamine + H2O <=> AMP + Diphosphate + L-Asparagine + L-Glutamate (R00578, EC 6.3.5.4). Catalysed by asparagine synthase (glutamine-hydrolysing): asnB (H4W23_22715), asnB (H4W23_37650).
Ethanol <=> Acetaldehyde. Ethanol + NADP+ <=> Acetaldehyde + NADPH + H+ (R00746, EC 1.1.1.2). Catalysed by alcohol dehydrogenase (NADP+): H4W23_25460.
Ethanol <=> Acetaldehyde. Ethanol + NAD+ <=> Acetaldehyde + NADH + H+ (R00754, EC 1.1.1.1). Catalysed by S-(hydroxymethyl)glutathione dehydrogenase / alcohol dehydrogenase: H4W23_08485, H4W23_11840.
5-Phosphoribosylamine <=> 5-Phospho-alpha-D-ribose 1-diphosphate. 5-Phosphoribosylamine + Diphosphate + L-Glutamate <=> L-Glutamine + 5-Phospho-alpha-D-ribose 1-diphosphate + H2O (R01072, EC 2.4.2.14). Catalysed by amidophosphoribosyltransferase: H4W23_21285.
L-Leucine <=> 4-Methyl-2-oxopentanoate. L-Leucine + 2-Oxoglutarate <=> 4-Methyl-2-oxopentanoate + L-Glutamate (R01090, EC 2.6.1.42). Catalysed by branched-chain amino acid aminotransferase: H4W23_05225, H4W23_07610, H4W23_28260, H4W23_36140.
Butanoyl-CoA <=> Crotonoyl-CoA. Butanoyl-CoA + FAD <=> FADH2 + Crotonoyl-CoA (R01175, EC 1.3.8.1, 1.3.8.7). Catalysed by butyryl-CoA dehydrogenase: H4W23_02740; acyl-CoA dehydrogenase: H4W23_01500, H4W23_02095, H4W23_08385.
alpha-D-Glucose <=> beta-D-Glucose (R01602, EC 5.1.3.3). Catalysed by aldose 1-epimerase: H4W23_03230, H4W23_19175, H4W23_36645.
beta-D-Glucose <=> beta-D-Glucose 6-phosphate. ATP + beta-D-Glucose <=> ADP + beta-D-Glucose 6-phosphate (R01600, EC 2.7.1.2). Catalysed by glucokinase: H4W23_02415, H4W23_05505, H4W23_10760, H4W23_22345, H4W23_31630, H4W23_32915, H4W23_33195.
beta-D-Glucose <=> beta-D-Glucose 6-phosphate. Polyphosphate + beta-D-Glucose <=> Polyphosphate + beta-D-Glucose 6-phosphate (R02187, EC 2.7.1.63). Catalysed by polyphosphate glucokinase: H4W23_26145.
Apo-[acyl-carrier protein] <=> Acyl-carrier protein. CoA + Apo-[acyl-carrier protein] <=> Adenosine 3',5'-bisphosphate + Acyl-carrier protein (R01625, EC 2.7.8.7). Catalysed by holo-[acyl-carrier protein] synthase: H4W23_18555, acpS (H4W23_22570), H4W23_24385.
alpha-D-Glucose <=> alpha-D-Glucose 6-phosphate. ATP + alpha-D-Glucose <=> ADP + alpha-D-Glucose 6-phosphate (R01786, EC 2.7.1.2). Catalysed by glucokinase: H4W23_02415, H4W23_05505, H4W23_10760, H4W23_22345, H4W23_31630, H4W23_32915, H4W23_33195.
(S)-3-Hydroxybutanoyl-CoA <=> Acetoacetyl-CoA. (S)-3-Hydroxybutanoyl-CoA + NAD+ <=> Acetoacetyl-CoA + NADH + H+ (R01975, EC 1.1.1.35). Catalysed by 3-hydroxyacyl-CoA dehydrogenase / enoyl-CoA hydratase / 3-hydroxybutyryl-CoA epimerase: H4W23_32555.
alpha-D-Glucose <=> alpha-D-Glucose 6-phosphate. Polyphosphate + alpha-D-Glucose <=> Polyphosphate + alpha-D-Glucose 6-phosphate (R02189, EC 2.7.1.63). Catalysed by polyphosphate glucokinase: H4W23_26145.
N-Acetylornithine <=> N-Acetyl-L-glutamate 5-semialdehyde. N-Acetylornithine + 2-Oxoglutarate <=> N-Acetyl-L-glutamate 5-semialdehyde + L-Glutamate (R02283, EC 2.6.1.11). Catalysed by acetylornithine/N-succinyldiaminopimelate aminotransferase: H4W23_07770.
Prunasin <=> Mandelonitrile. Prunasin + H2O <=> Mandelonitrile + D-Glucose (R02558, EC 3.2.1.21). Catalysed by beta-glucosidase: H4W23_06335, H4W23_12435, H4W23_25515, H4W23_27125, H4W23_33775, H4W23_39475; beta-glucosidase: H4W23_04950, H4W23_04980, H4W23_33540, H4W23_36955, H4W23_39505.
Long-chain alcohol <=> Wax ester. Long-chain acyl-CoA + Long-chain alcohol <=> CoA + Wax ester (R13459, EC 2.3.1.75). Catalysed by wax synthase / diacylglycerol O-acyltransferase: H4W23_35505.
Prunasin <=> Amygdalin. Prunasin + D-Glucose <=> Amygdalin + H2O (R02985, EC 3.2.1.21). Catalysed by beta-glucosidase: H4W23_06335, H4W23_12435, H4W23_25515, H4W23_27125, H4W23_33775, H4W23_39475; beta-glucosidase: H4W23_04950, H4W23_04980, H4W23_33540, H4W23_36955, H4W23_39505.
(S)-3-Hydroxybutanoyl-CoA <=> Crotonoyl-CoA. (S)-3-Hydroxybutanoyl-CoA <=> Crotonoyl-CoA + H2O (R03026, EC 4.2.1.17). Catalysed by enoyl-CoA hydratase: H4W23_02185, H4W23_27915; 3-hydroxyacyl-CoA dehydrogenase / enoyl-CoA hydratase / 3-hydroxybutyryl-CoA epimerase: H4W23_32555.
(S)-2-Methylbutanoyl-CoA <=> 2-Methylbut-2-enoyl-CoA. (S)-2-Methylbutanoyl-CoA + Acceptor <=> 2-Methylbut-2-enoyl-CoA + Reduced acceptor (R03172, EC 1.3.8.1, 1.3.8.5, 1.3.8.7). Catalysed by butyryl-CoA dehydrogenase: H4W23_02740; acyl-CoA dehydrogenase: H4W23_01500, H4W23_02095, H4W23_08385; short-chain 2-methylacyl-CoA dehydrogenase: H4W23_14845.
Links (S)-2-Methylbutanoyl-CoA and CoA. (S)-2-Methylbutanoyl-CoA + Enzyme N6-(dihydrolipoyl)lysine <=> CoA + [Dihydrolipoyllysine-residue (2-methylpropanoyl)transferase] S-(2-methylbutanoyl)dihydrolipoyllysine (R03174, EC 2.3.1.168). Catalysed by 2-oxoisovalerate dehydrogenase E2 component (dihydrolipoyl transacylase): H4W23_11535, H4W23_19965, H4W23_20050.
(S,S)-Butane-2,3-diol <=> (S)-Acetoin. (S,S)-Butane-2,3-diol + NAD+ <=> (S)-Acetoin + NADH + H+ (R03707, EC 1.1.1.76). Catalysed by meso-butanediol dehydrogenase / (S,S)-butanediol dehydrogenase / diacetyl reductase: H4W23_01450.
5-Phosphoribosylamine <=> 5'-Phosphoribosylglycinamide. ATP + 5-Phosphoribosylamine + Glycine <=> ADP + Orthophosphate + 5'-Phosphoribosylglycinamide (R04144, EC 6.3.4.13). Catalysed by phosphoribosylamine---glycine ligase: purD (H4W23_21185).
5'-Phosphoribosylglycinamide <=> 5'-Phosphoribosyl-N-formylglycinamide. 10-Formyltetrahydrofolate + 5'-Phosphoribosylglycinamide <=> Tetrahydrofolate + 5'-Phosphoribosyl-N-formylglycinamide (R04325, EC 2.1.2.2). Catalysed by phosphoribosylglycinamide formyltransferase 1: H4W23_02075, H4W23_24760.
5'-Phosphoribosyl-N-formylglycinamide <=> 2-(Formamido)-N1-(5'-phosphoribosyl)acetamidine. ATP + 5'-Phosphoribosyl-N-formylglycinamide + L-Glutamine + H2O <=> ADP + Orthophosphate + 2-(Formamido)-N1-(5'-phosphoribosyl)acetamidine + L-Glutamate (R04463, EC 6.3.5.3). Catalysed by phosphoribosylformylglycinamidine synthase subunit PurS: purS (H4W23_21245); phosphoribosylformylglycinamidine synthase subunit PurQ / glutaminase: purQ; phosphoribosylformylglycinamidine synthase subunit PurL: purL (H4W23_21255).
2-(Formamido)-N1-(5'-phosphoribosyl)acetamidine <=> Aminoimidazole ribotide. ATP + 2-(Formamido)-N1-(5'-phosphoribosyl)acetamidine <=> ADP + Orthophosphate + Aminoimidazole ribotide (R04208, EC 6.3.3.1). Catalysed by phosphoribosylformylglycinamidine cyclo-ligase: H4W23_21290.
Aminoimidazole ribotide <=> 5-Carboxyamino-1-(5-phospho-D-ribosyl)imidazole. ATP + Aminoimidazole ribotide + HCO3- <=> ADP + Orthophosphate + 5-Carboxyamino-1-(5-phospho-D-ribosyl)imidazole (R07404, EC 6.3.4.18). Catalysed by 5-(carboxyamino)imidazole ribonucleotide synthase: H4W23_16150.
5-Carboxyamino-1-(5-phospho-D-ribosyl)imidazole <=> 1-(5-Phospho-D-ribosyl)-5-amino-4-imidazolecarboxylate (R07405, EC 5.4.99.18). Catalysed by 5-(carboxyamino)imidazole ribonucleotide mutase: purE (H4W23_16145).
1-(5-Phospho-D-ribosyl)-5-amino-4-imidazolecarboxylate <=> 1-(5'-Phosphoribosyl)-5-amino-4-(N-succinocarboxamide)-imidazole. ATP + 1-(5-Phospho-D-ribosyl)-5-amino-4-imidazolecarboxylate + L-Aspartate <=> ADP + Orthophosphate + 1-(5'-Phosphoribosyl)-5-amino-4-(N-succinocarboxamide)-imidazole (R04591, EC 6.3.2.6). Catalysed by phosphoribosylaminoimidazole-succinocarboxamide synthase: H4W23_21200.
1-(5'-Phosphoribosyl)-5-amino-4-(N-succinocarboxamide)-imidazole <=> 1-(5'-Phosphoribosyl)-5-amino-4-imidazolecarboxamide. 1-(5'-Phosphoribosyl)-5-amino-4-(N-succinocarboxamide)-imidazole <=> Fumarate + 1-(5'-Phosphoribosyl)-5-amino-4-imidazolecarboxamide (R04559, EC 4.3.2.2). Catalysed by adenylosuccinate lyase: H4W23_06155.
1-(5'-Phosphoribosyl)-5-amino-4-imidazolecarboxamide <=> 1-(5'-Phosphoribosyl)-5-formamido-4-imidazolecarboxamide. 10-Formyltetrahydrofolate + 1-(5'-Phosphoribosyl)-5-amino-4-imidazolecarboxamide <=> Tetrahydrofolate + 1-(5'-Phosphoribosyl)-5-formamido-4-imidazolecarboxamide (R04560, EC 2.1.2.3). Catalysed by phosphoribosylaminoimidazolecarboxamide formyltransferase / IMP cyclohydrolase: H4W23_04705, purH.
(2S,3S)-3-Hydroxy-2-methylbutanoyl-CoA <=> 2-Methylacetoacetyl-CoA. (2S,3S)-3-Hydroxy-2-methylbutanoyl-CoA + NAD+ <=> 2-Methylacetoacetyl-CoA + NADH + H+ (R04203, EC 1.1.1.35). Catalysed by 3-hydroxyacyl-CoA dehydrogenase / enoyl-CoA hydratase / 3-hydroxybutyryl-CoA epimerase: H4W23_32555.
(2S,3S)-3-Hydroxy-2-methylbutanoyl-CoA <=> 2-Methylbut-2-enoyl-CoA. (2S,3S)-3-Hydroxy-2-methylbutanoyl-CoA <=> 2-Methylbut-2-enoyl-CoA + H2O (R04204, EC 4.2.1.17). Catalysed by enoyl-CoA hydratase: H4W23_02185, H4W23_27915; 3-hydroxyacyl-CoA dehydrogenase / enoyl-CoA hydratase / 3-hydroxybutyryl-CoA epimerase: H4W23_32555.
2-Octaprenyl-6-methoxy-1,4-benzoquinone <=> 2-Octaprenyl-3-methyl-6-methoxy-1,4-benzoquinone. 2-Octaprenyl-6-methoxy-1,4-benzoquinone + S-Adenosyl-L-methionine <=> 2-Octaprenyl-3-methyl-6-methoxy-1,4-benzoquinone + S-Adenosyl-L-homocysteine (R04990). Catalysed by demethylmenaquinone methyltransferase / 2-methoxy-6-polyprenyl-1,4-benzoquinol methylase: H4W23_23555.
3,5-Dihydroxy-phenylglycine <=> 3,5-Dihydroxyphenylglyoxylate. 3,5-Dihydroxy-phenylglycine + 2-Oxoglutarate <=> 3,5-Dihydroxyphenylglyoxylate + L-Glutamate (R06634, EC 2.6.1.103). Catalysed by (S)-3,5-dihydroxyphenylglycine transaminase: H4W23_38365.
Diplopterol <=> Squalene. Squalene + H2O <=> Diplopterol (R07323, EC 4.2.1.129). Catalysed by squalene-hopene/tetraprenyl-beta-curcumene cyclase: shc (H4W23_32745).
Butanoyl-CoA <=> Crotonoyl-CoA. Butanoyl-CoA + NADP+ <=> Crotonoyl-CoA + NADPH + H+ (R09738, EC 1.3.1.86). Catalysed by crotonyl-CoA reductase: ccrA (H4W23_31955).
dTDP-6-deoxy-beta-L-talose <=> dTDP-L-rhamnose (R10279, EC 5.1.3.25). Catalysed by dTDP-L-rhamnose 4-epimerase: H4W23_35175.
meso-2,3-Butanediol <=> (R)-Acetoin. meso-2,3-Butanediol + NAD+ <=> (R)-Acetoin + NADH + H+ (R10505, EC 1.1.1.-). Catalysed by meso-butanediol dehydrogenase / (S,S)-butanediol dehydrogenase / diacetyl reductase: H4W23_01450.
Very-long-chain acyl-CoA <=> Very-long-chain alpha-carboxyacyl-CoA. ATP + Very-long-chain acyl-CoA + HCO3- <=> ADP + Orthophosphate + Very-long-chain alpha-carboxyacyl-CoA (R13256, EC 6.4.1.-). Catalysed by acetyl-CoA/propionyl-CoA/long-chain acyl-CoA carboxylase, biotin carboxylase, biotin carboxyl carrier protein: H4W23_25330; propionyl-CoA/long-chain acyl-CoA carboxylase carboxyl transferase subunit: H4W23_25360; acyl-CoA carboxylase epsilon subunit: H4W23_25355.
Bilirubin <=> Biliverdin. Bilirubin + Oxidised coenzyme F420-(gamma-Glu)n <=> Biliverdin + Reduced coenzyme F420-(gamma-Glu)n (R12481, EC 1.3.98.-). Catalysed by F420H(2)-dependent biliverdin reductase: H4W23_12810, H4W23_19220.
Links Very-long-chain acyl-[acyl-carrier protein] and Very-long-chain trans-2-enoyl-[acyl-carrier protein]. Very-long-chain acyl-[acyl-carrier protein] + NAD+ <=> Very-long-chain trans-2-enoyl-[acyl-carrier protein] + NADH + H+ (R13265, EC 1.3.1.118). Catalysed by meromycolic acid enoyl-[acyl-carrier protein] reductase: fabI.
UDP-glucose <=> D-Glucose 1-phosphate. UTP + D-Glucose 1-phosphate <=> Diphosphate + UDP-glucose (R00289, EC 2.7.7.9). Catalysed by UTP--glucose-1-phosphate uridylyltransferase: galU (H4W23_16995).
D-Fructose <=> D-Fructose 6-phosphate. ATP + D-Fructose <=> ADP + D-Fructose 6-phosphate (R00760, EC 2.7.1.4). Catalysed by fructokinase: H4W23_03570.
Sucrose <=> D-Fructose. Sucrose + H2O <=> D-Fructose + D-Glucose (R00801, EC 3.2.1.20). Catalysed by alpha-glucosidase: H4W23_02350, H4W23_06550, H4W23_06855, H4W23_11250, H4W23_38935.
UDP-glucose <=> alpha,alpha'-Trehalose 6-phosphate. UDP-glucose + alpha-D-Glucose 6-phosphate <=> UDP + alpha,alpha'-Trehalose 6-phosphate (R02737, EC 2.4.1.15). Catalysed by trehalose 6-phosphate synthase: H4W23_22375.
alpha,alpha'-Trehalose 6-phosphate <=> alpha,alpha-Trehalose. alpha,alpha'-Trehalose 6-phosphate + H2O <=> alpha,alpha-Trehalose + Orthophosphate (R02778, EC 3.1.3.12). Catalysed by trehalose 6-phosphate phosphatase: otsB (H4W23_22360).
(S)-3-Methyl-2-oxopentanoic acid + Enzyme N6-(lipoyl)lysine <=> [Dihydrolipoyllysine-residue (2-methylpropanoyl)transferase] S-(2-methylbutanoyl)dihydrolipoyllysine + CO2 (R04225, EC 1.2.4.4). Catalysed by 2-oxoisovalerate dehydrogenase E1 component subunit alpha: pdhA (H4W23_11545), pdhA (H4W23_19975), pdhA (H4W23_20060); 2-oxoisovalerate dehydrogenase E1 component subunit beta: H4W23_11540, H4W23_19970, H4W23_20055.
Prephytoene diphosphate <=> all-trans-Phytoene + Diphosphate (R07270, EC 2.5.1.32). Catalysed by 15-cis-phytoene synthase: hpnD, H4W23_39330.
Enzyme N6-(dihydrolipoyl)lysine + NAD+ <=> Enzyme N6-(lipoyl)lysine + NADH + H+ (R07618, EC 1.8.1.4). Catalysed by dihydrolipoyl dehydrogenase: lpdA.
Long-chain acyl-[acyl-carrier protein] + NAD+ <=> Long-chain trans-2-enoyl-[acyl-carrier protein] + NADH + H+ (R13261, EC 1.3.1.118). Catalysed by meromycolic acid enoyl-[acyl-carrier protein] reductase: fabI.

Other genes on the map:
H4W23_13075: nitric oxide synthase oxygenase [K00491; EC 1.14.14.47]
H4W23_13485: pyruvate, phosphate dikinase [K01006; EC 2.7.9.1]
H4W23_04850: lysine N(6)-hydroxylase/L-ornithine N(5)-oxygenase family protein [K10531; EC 1.14.13.195, 1.14.13.196]
H4W23_07965: penicillin acyltransferase [K19200]

Modules complete in this genome:
Valine/isoleucine biosynthesis, pyruvate => valine / 2-oxobutanoate => isoleucine (M00019)
C10-C20 isoprenoid biosynthesis, bacteria (M00364)
C10-C20 isoprenoid biosynthesis, archaea (M00365)
Histidine biosynthesis, PRPP => histidine (M00026)
Glyoxylate cycle (M00012)
Pantothenate biosynthesis, valine/L-aspartate => pantothenate (M00119)
Threonine biosynthesis, aspartate => homoserine => threonine (M00018)
Heme biosynthesis, plants and bacteria, glutamate => heme (M00121)
C5 isoprenoid biosynthesis, non-mevalonate pathway (M00096)
Type II polyketide backbone biosynthesis, acyl-CoA + malonyl-CoA => polyketide (M00778)
Leucine biosynthesis, 2-oxoisovalerate => 2-oxoisocaproate (M00432)
Siroheme biosynthesis, glutamyl-tRNA => siroheme (M00846)
dTDP-D-desosamine biosynthesis (M00797)
dTDP-L-Rha biosynthesis, Glc-1P => dTDP-L-Rha (M00793)
Ornithine-ammonia cycle (M00978)

Related pathways:
Glycolysis / Gluconeogenesis; Citrate cycle (TCA cycle); Pentose phosphate pathway; Ascorbate and aldarate metabolism; Ubiquinone and other terpenoid-quinone biosynthesis; Arginine biosynthesis; Purine metabolism; Alanine, aspartate and glutamate metabolism; Tetracycline biosynthesis; Glycine, serine and threonine metabolism; Monobactam biosynthesis; Cysteine and methionine metabolism; Valine, leucine and isoleucine degradation; Valine, leucine and isoleucine biosynthesis; Lysine biosynthesis; Penicillin and cephalosporin biosynthesis; Carbapenem biosynthesis; Histidine metabolism; Tryptophan metabolism; Phenylalanine, tyrosine and tryptophan biosynthesis; Novobiocin biosynthesis; Phenazine biosynthesis; Cyanoamino acid metabolism; Starch and sucrose metabolism; Streptomycin biosynthesis; Biosynthesis of 12-, 14- and 16-membered macrolides; Polyketide sugar unit biosynthesis; Acarbose and validamycin biosynthesis; Glycerophospholipid metabolism; alpha-Linolenic acid metabolism; Glyoxylate and dicarboxylate metabolism; Butanoate metabolism; Riboflavin metabolism; Pantothenate and CoA biosynthesis; Porphyrin metabolism; Terpenoid backbone biosynthesis; Carotenoid biosynthesis; Sesquiterpenoid and triterpenoid biosynthesis; Biosynthesis of various plant secondary metabolites; Biosynthesis of ansamycins; Type I polyketide structures; Biosynthesis of vancomycin group antibiotics; Biosynthesis of type II polyketide backbone; Biosynthesis of type II polyketide products; Biosynthesis of enediyne antibiotics
